One subsystem of Lactobacillus plantarum strain 43-3 (Tjmoutinho/Lactobacillus), a genome-scale metabolic model of Lactiplantibacillus plantarum: 16 reactions and 3 genes.
The model file names no subsystems; reactions are grouped by the subsystem or pathway that their identifiers have in BiGG, VMH, KEGG or MetaCyc, so a group may be only a fragment of its pathway.

- ATP + L-Glutamate + tRNA-Glu → PPi + AMP + H+ + L-Glutamyl-tRNA-Glu in the cytosol. L-Glutamate:tRNA(Glu) ligase (AMP-forming) (EC 6.1.1.17, 6.1.1.24), encoded by 1590_._191_._peg_._1867.
- 2 H+ + Cobalt-precorrin 8 ⇌ Cobyrinate in the cytosol. precorrin-8X methylmutase (EC 5.4.1.2, 5.4.99.60), encoded by 1590_._191_._peg_._3114.
- 3 H+ + Precorrin 8 ⇌ Hydrogenobyrinate in the cytosol. Precorrin 8X 11,12-methylmutase (EC 5.4.1.2, 5.4.99.61), encoded by 1590_._191_._peg_._3114.
- Protoporphyrin + Fe2+ ⇌ Heme + 2 H+ in the cytosol. protoheme ferro-lyase (protoporphyrin-forming) (EC 4.99.1.1), encoded by 1590_._191_._peg_._2698.
- ATP + H+ + Cobinamide → Triphosphate + Adenosyl cobinamide in the cytosol. ATP:cobinamide Cobeta-adenosyltransferase (EC 2.5.1.17), no gene assigned.
- GTP + Adenosyl cobinamide → GDP + H+ + Adenosyl cobinamide phosphate in the cytosol. rxn04413 (EC 2.7.1.156), no gene assigned.
- GTP + Adenosyl cobinamide phosphate → PPi + H+ + Adenosylcobinamide-GDP in the cytosol. Adenosyl cobinamide phosphate guanyltransferase (EC 2.7.7.62), no gene assigned.
- alpha-Ribazole + Adenosylcobinamide-GDP → H+ + GMP + Calomide in the cytosol. Adenosylcobalamin 5'-phosphate synthase (EC 2.7.8.26), no gene assigned.
- Nicotinate ribonucleotide + Dimethylbenzimidazole → H+ + Niacin + alpha-Ribazole 5'-phosphate in the cytosol. Nicotinate-nucleotide:dimethylbenzimidazole phospho-D-ribosyltransferase (EC 2.4.2.21), no gene assigned.
- H2O + alpha-Ribazole 5'-phosphate → Phosphate + alpha-Ribazole in the cytosol. alpha-ribazole 5-phosphate phosphatase (EC 3.1.3.73), no gene assigned.
- 6 H2O + 2 Protoporphyrin → 3 O2 + 2 ProtoporphyrinogenIX in the cytosol. Protoporphyrinogen-IX:oxygen oxidoreductase (EC 1.3.3.4), no gene assigned.
- 2 H2O + 2 CO2 + ProtoporphyrinogenIX → O2 + 2 H+ + CoproporphyrinogenIII in the cytosol. Coproporphyrinogen:oxygen oxidoreductase(decarboxylating) (EC 1.3.3.3), no gene assigned.
- 4 CO2 + CoproporphyrinogenIII → 4 H+ + UroporphyrinogenIII in the cytosol. Uroporphyrinogen-III carboxy-lyase (EC 4.1.1.37), no gene assigned.
- 2 S-Adenosyl-L-methionine + UroporphyrinogenIII → 2 S-Adenosyl-homocysteine + H+ + Precorrin 2 in the cytosol. S-Adenosyl-L-methionine:uroporphyrin-III C-methyltransferase (EC 2.1.1.107), no gene assigned.
- NAD + Precorrin 2 → NADH + 2 H+ + Sirohydrochlorin in the cytosol. S-Adenosyl-L-methionine:uroporphyrin-III C-methyltransferase (EC 1.3.1.76), no gene assigned.
- Sirohydrochlorin + Fe2+ → 2 H+ + Siroheme in the cytosol. S-Adenosyl-L-methionine:uroporphyrin-III C-methyltransferase (EC 4.99.1.4), no gene assigned.

Subsystem: Porphyrin and chlorophyll metabolism